L-tyrosine degradation V (Stickland reaction) in an organism or community that the file does not name
Subsystem of SRR22360828_bin.6 (ParkinsonLab/Chicken_microbiome), a genome-scale metabolic model of an organism or community that the file does not name. It holds 5 reactions and 2 genes.

1. L-Tryptophan:2-oxoglutarate aminotransferase (rxn00483_c0), EC 2.6.1.1, 2.6.1.57, 2.6.1.27
   2-Oxoglutarate + L-Tryptophan ⇌ L-Glutamate + Indolepyruvate  (cytosol)
   Genes: k141_32762_623_1786

2. 5-Hydroxy-L-tryptophan:2-oxoglutarate aminotransferase (rxn01947_c0), EC 2.6.1.1, 2.6.1.57, 2.6.1.27
   2-Oxoglutarate + 5-Hydroxy-L-tryptophan ⇌ L-Glutamate + 5-Hydroxyindolepyruvate  (cytosol)
   Genes: k141_32762_623_1786

3. 3-(aryl)acrylate reductase (rxn40746_c0), EC 1.3.8.15
   ETF-Reduced + (E)-Cinnamate → H+ + ETF-Oxidized + Phenylpropanoate  (cytosol)
   Genes: k141_4682_1684_755

4. 3-(aryl)acrylate reductase (rxn45361_c0), EC 1.3.8.15
   ETF-Reduced + (2E)-3-(1H-indol-3-yl)prop-2-enoate → H+ + ETF-Oxidized + 3-(1H-indol-3-yl)propanoate  (cytosol)
   Genes: k141_4682_1684_755

5. 3-(aryl)acrylate reductase (rxn46031_c0), EC 1.3.8.15
   ETF-Reduced + 4-Coumarate → H+ + ETF-Oxidized + Phloretate  (cytosol)
   Genes: k141_4682_1684_755